A KEGG organism pathway
Organism: Variovorax sp. 38R (Prokaryotes > Bacteria > Betaproteobacteria > Variovorax)
Genes are placed on KEGG's reference pathway by orthology. The organism may not use every step.
Only part of this genome's gene assignments is listed here.

## Genes
- IG196_03800: hypothetical protein [K02452]
- gspD (IG196_03755): (GenBank) type II secretion system secretin GspD [K02453]
- tadA (IG196_03750): (GenBank) Flp pilus assembly complex ATPase component TadA [K02454; EC 7.4.2.8]
- tadA (IG196_05165): (GenBank) Flp pilus assembly complex ATPase component TadA [K02454; EC 7.4.2.8]
- gspF (IG196_03745): (GenBank) type II secretion system inner membrane protein GspF [K02455]
- gspG (IG196_03795): (GenBank) type II secretion system major pseudopilin GspG [K02456]
- IG196_03790: prepilin-type N-terminal cleavage/methylation domain-containing protein [K02457]
- gspI (IG196_03785): (GenBank) type II secretion system minor pseudopilin GspI [K02458]
- IG196_03780: prepilin-type N-terminal cleavage/methylation domain-containing protein [K02459]
- gspK (IG196_03775): (GenBank) type II secretion system minor pseudopilin GspK [K02460]
- IG196_03770: general secretion pathway protein GspL [K02461]
- IG196_03765: type II secretion system protein M [K02462]
- secA (IG196_24205): (GenBank) preprotein translocase subunit SecA [K03070; EC 7.4.2.8]
- secB (IG196_23830): (GenBank) protein-export chaperone SecB [K03071]
- secD (IG196_29750): (GenBank) protein translocase subunit SecD [K03072]
- secE (IG196_01835): (GenBank) preprotein translocase subunit SecE [K03073]
- secF (IG196_29745): (GenBank) protein translocase subunit SecF [K03074]
- secG (IG196_20005): (GenBank) preprotein translocase subunit SecG [K03075]
- secY (IG196_29130): (GenBank) preprotein translocase subunit SecY [K03076]
- ffh (IG196_03210): (GenBank) signal recognition particle protein [K03106; EC 3.6.5.4]
- ftsY (IG196_25575): (GenBank) signal recognition particle-docking protein FtsY [K03110]
- tatA (IG196_04335): (GenBank) Sec-independent protein translocase subunit TatA [K03116]
- tatB (IG196_04340): (GenBank) Sec-independent protein translocase subunit TatB [K03117]
- tatC (IG196_04345): (GenBank) twin-arginine translocase subunit TatC [K03118]
- yajC (IG196_29755): (GenBank) preprotein translocase subunit YajC [K03210]
- yidC (IG196_30705): (GenBank) membrane protein insertase YidC [K03217]
- tssM (IG196_00125): (GenBank) type VI secretion system membrane subunit TssM [K11891]
- tssM (IG196_01620): (GenBank) type VI secretion system membrane subunit TssM [K11891]
- IG196_00120: DotU family type VI secretion system protein [K11892]
- IG196_01615: DotU family type VI secretion system protein [K11892]
- IG196_29315: DotU family type IV/VI secretion system protein [K11892]
- IG196_00035: type VI secretion system tube protein Hcp [K11903]
- IG196_01725: type VI secretion system tube protein Hcp [K11903]
- IG196_29285: type VI secretion system tube protein Hcp [K11903]
- IG196_00065: type VI secretion system tip protein VgrG [K11904]
- tssI (IG196_01685): (GenBank) type VI secretion system tip protein VgrG [K11904]
- tssI (IG196_14395): (GenBank) type VI secretion system tip protein VgrG [K11904]
- IG196_29235: type VI secretion system tip protein VgrG [K11904]
- tssJ (IG196_00110): (GenBank) type VI secretion system lipoprotein TssJ [K11906]
- tssJ (IG196_01745): (GenBank) type VI secretion system lipoprotein TssJ [K11906]
- tssJ (IG196_29305): (GenBank) type VI secretion system lipoprotein TssJ [K11906]
- tssH (IG196_00060): (GenBank) type VI secretion system ATPase TssH [K11907]
- tssH (IG196_01680): (GenBank) type VI secretion system ATPase TssH [K11907]
- tssH (IG196_29265): (GenBank) type VI secretion system ATPase TssH [K11907]
- IG196_08825: TolC family outer membrane protein [K12340]
- IG196_16340: TolC family protein [K12340]
- IG196_21570: TolC family outer membrane protein [K12340]

The pathway described above: Bacterial secretion system - Variovorax sp. 38R
KEGG pathway vav03070
Class: Environmental Information Processing > Membrane transport

Gram-negative bacteria secrete a wide range of proteins whose functions include biogenesis of organelles, such as pilli and flagella, nutrient acquisition, virulence, and efflux of drugs and other toxins. Six distinct secretion systems have been shown to mediate protein export through the inner and outer membranes of Gram-negative bacteria. These pathways are highly conserved throughout the Gram-negative bacterial species. In Gram-positive bacteria, secreted proteins are commonly translocated across the single membrane by the Sec pathway or the two-arginine (Tat) pathway.
